Sulfur metabolism in an organism or community that the file does not name
Subsystem of lane821s003037_bin.1.p (franciscozorrilla/soil_auxo), a genome-scale metabolic model of an organism or community that the file does not name. It holds 3 reactions and 1 gene.
The model file names no subsystems; reactions are grouped by the subsystem or pathway that their identifiers have in BiGG, VMH, KEGG or MetaCyc, so a group may be only a fragment of its pathway.

1. Adenosine 5'-phosphosulfate reductase; (APSR), EC 1.8.4.10
   Adenosine 5'-phosphosulfate + Reduced thioredoxin → AMP + 2 H+ + Sulfite + Oxidized thioredoxin  (cytosol)
   Genes: NODE_19_length_84922_cov_13_021262_10
   KEGG R07176; MetaNetX MNXR95901

2. Thiosulfate Reductase (TSULR3e), EC 2.8.1.3
   Oxidized glutathione + Hydrogen sulfide + Sulfite → 2 Reduced glutathione + Thiosulfate  (cytosol)
   Rhea 14505, 14506; KEGG R01875; MetaNetX MNXR104963

3. PAPSSH, EC 3.6.2.2
   2 H+ + Adenosine 3',5'-bisphosphate + Sulfate ⇌ H2O + 3'-Phosphoadenylyl sulfate  (cytosol)
   Rhea 11232, 11233; KEGG R00507; MetaNetX MNXR102378